One subsystem of blankName (bsc-life/mteapy), a genome-scale metabolic model of Homo sapiens: 139 reactions and 107 genes.

- arachidonate + H+ + NADPH + O2 → 7-HETE + H2O + NADP+ in the cytosol. MAR00931 (EC 1.14.14.1), encoded by CYP3A43 or CYP2D6 or CYP3A5 or CYP2C18 or CYP2E1 or CYP2J2 or CYP19A1 or CYP1B1 or CYP2C9 or CYP2C8 or CYP1A1 or CYP1A2 or CYP4B1 or CYP2U1 or CYP3A4 or CYP3A7 or CYP2C19 or CYP2S1 or CYP4F11 or CYP4Z1 or CYP4F12 or CYP4X1 or CYP4F8 or CYP2B6 or CYP2F1 or CYP2A13 or CYP2A7 or CYP2A6.
- arachidonate + H+ + NADPH + O2 → 8-HETE + H2O + NADP+ in the cytosol. MAR00932 (EC 1.14.14.1), encoded by CYP3A43 or CYP2D6 or CYP3A5 or CYP2C18 or CYP2E1 or CYP2J2 or CYP19A1 or CYP1B1 or CYP2C9 or CYP2C8 or CYP1A1 or CYP1A2 or CYP4B1 or CYP2U1 or CYP3A4 or CYP3A7 or CYP2C19 or CYP2S1 or CYP4F11 or CYP4Z1 or CYP4F12 or CYP4X1 or CYP4F8 or CYP2B6 or CYP2F1 or CYP2A13 or CYP2A7 or CYP2A6.
- arachidonate + H+ + NADPH + O2 → 9-HETE + H2O + NADP+ in the cytosol. MAR00933 (EC 1.14.14.1), encoded by CYP3A43 or CYP2D6 or CYP3A5 or CYP2C18 or CYP2E1 or CYP2J2 or CYP19A1 or CYP1B1 or CYP2C9 or CYP2C8 or CYP1A1 or CYP1A2 or CYP4B1 or CYP2U1 or CYP3A4 or CYP3A7 or CYP2C19 or CYP2S1 or CYP4F11 or CYP4Z1 or CYP4F12 or CYP4X1 or CYP4F8 or CYP2B6 or CYP2F1 or CYP2A13 or CYP2A7 or CYP2A6.
- arachidonate + H+ + NADPH + O2 → 10-HETE + H2O + NADP+ in the cytosol. MAR00934 (EC 1.14.14.1), encoded by CYP3A43 or CYP2D6 or CYP3A5 or CYP2C18 or CYP2E1 or CYP2J2 or CYP19A1 or CYP1B1 or CYP2C9 or CYP2C8 or CYP1A1 or CYP1A2 or CYP4B1 or CYP2U1 or CYP3A4 or CYP3A7 or CYP2C19 or CYP2S1 or CYP4F11 or CYP4Z1 or CYP4F12 or CYP4X1 or CYP4F8 or CYP2B6 or CYP2F1 or CYP2A13 or CYP2A7 or CYP2A6.
- arachidonate + H+ + NADPH + O2 → 11-HETE + H2O + NADP+ in the cytosol. MAR00935 (EC 1.14.14.1), encoded by CYP3A43 or CYP2D6 or CYP3A5 or CYP2C18 or CYP2E1 or CYP2J2 or CYP19A1 or CYP1B1 or CYP2C9 or CYP2C8 or CYP1A1 or CYP1A2 or CYP4B1 or CYP2U1 or CYP3A4 or CYP3A7 or CYP2C19 or CYP2S1 or CYP4F11 or CYP4Z1 or CYP4F12 or CYP4X1 or CYP4F8 or CYP2B6 or CYP2F1 or CYP2A13 or CYP2A7 or CYP2A6.
- arachidonate + H+ + NADPH + O2 → 13-HETE + H2O + NADP+ in the cytosol. MAR00936 (EC 1.14.14.1), encoded by CYP3A43 or CYP2D6 or CYP3A5 or CYP2C18 or CYP2E1 or CYP2J2 or CYP19A1 or CYP1B1 or CYP2C9 or CYP2C8 or CYP1A1 or CYP1A2 or CYP4B1 or CYP2U1 or CYP3A4 or CYP3A7 or CYP2C19 or CYP2S1 or CYP4F11 or CYP4Z1 or CYP4F12 or CYP4X1 or CYP4F8 or CYP2B6 or CYP2F1 or CYP2A13 or CYP2A7 or CYP2A6.
- arachidonate + H+ + NADPH + O2 → 16(R)-HETE + H2O + NADP+ in the cytosol. MAR00937 (EC 1.14.14.1), encoded by CYP3A43 or CYP2D6 or CYP3A5 or CYP2C18 or CYP2E1 or CYP2J2 or CYP19A1 or CYP1B1 or CYP2C9 or CYP2C8 or CYP1A1 or CYP1A2 or CYP4B1 or CYP2U1 or CYP3A4 or CYP3A7 or CYP2C19 or CYP2S1 or CYP4F11 or CYP4Z1 or CYP4F12 or CYP4X1 or CYP4F8 or CYP2B6 or CYP2F1 or CYP2A13 or CYP2A7 or CYP2A6.
- arachidonate + H+ + NADPH + O2 → 17-HETE + H2O + NADP+ in the cytosol. MAR00938 (EC 1.14.14.1), encoded by CYP3A43 or CYP2D6 or CYP3A5 or CYP2C18 or CYP2E1 or CYP2J2 or CYP19A1 or CYP1B1 or CYP2C9 or CYP2C8 or CYP1A1 or CYP1A2 or CYP4B1 or CYP2U1 or CYP3A4 or CYP3A7 or CYP2C19 or CYP2S1 or CYP4F11 or CYP4Z1 or CYP4F12 or CYP4X1 or CYP4F8 or CYP2B6 or CYP2F1 or CYP2A13 or CYP2A7 or CYP2A6.
- arachidonate + H+ + NADPH + O2 → 18-HETE + H2O + NADP+ in the cytosol. MAR00939 (EC 1.14.14.1), encoded by CYP3A43 or CYP2D6 or CYP3A5 or CYP2C18 or CYP2E1 or CYP2J2 or CYP19A1 or CYP1B1 or CYP2C9 or CYP2C8 or CYP1A1 or CYP1A2 or CYP4B1 or CYP2U1 or CYP3A4 or CYP3A7 or CYP2C19 or CYP2S1 or CYP4F11 or CYP4Z1 or CYP4F12 or CYP4X1 or CYP4F8 or CYP2B6 or CYP2F1 or CYP2A13 or CYP2A7 or CYP2A6.
- arachidonate + H+ + NADPH + O2 → 19(S)-HETE + H2O + NADP+ in the cytosol. MAR00940 (EC 1.14.14.1), encoded by CYP3A43 or CYP2D6 or CYP3A5 or CYP2C18 or CYP2E1 or CYP2J2 or CYP19A1 or CYP1B1 or CYP2C9 or CYP2C8 or CYP1A1 or CYP1A2 or CYP4B1 or CYP2U1 or CYP3A4 or CYP3A7 or CYP2C19 or CYP2S1 or CYP4F11 or CYP4Z1 or CYP4F12 or CYP4X1 or CYP4F8 or CYP2B6 or CYP2F1 or CYP2A13 or CYP2A7 or CYP2A6.
- arachidonate + H+ + NADPH + O2 → 20-hydroxy-arachidonate + H2O + NADP+ in the cytosol. Arachidonic acid:oxygen 1-oxidoreductase (EC 1.14.15.3), encoded by CYP4A22 or CYP4A11.
- arachidonate + H+ + NADPH + O2 → 5,6-EET + H2O + NADP+ in the cytosol. MAR00942 (EC 1.14.14.1), encoded by CYP3A43 or CYP2D6 or CYP3A5 or CYP2C18 or CYP2E1 or CYP2J2 or CYP19A1 or CYP1B1 or CYP2C9 or CYP2C8 or CYP1A1 or CYP1A2 or CYP4B1 or CYP2U1 or CYP3A4 or CYP3A7 or CYP2C19 or CYP2S1 or CYP4F11 or CYP4Z1 or CYP4F12 or CYP4X1 or CYP4F8 or CYP2B6 or CYP2F1 or CYP2A13 or CYP2A7 or CYP2A6.
- 5,6-EET + H2O → 5,6-DHET in the cytosol. 5,6-EET hydrolase (EC 3.3.2.9, 3.3.2.10), encoded by EPHX2 or EPHX1.
- arachidonate + FADH2 + O2 → 5,6-EET + FAD + H2O in the cytosol. MAR00943 (EC 1.14.14.1), encoded by CYP3A43 or CYP2D6 or CYP3A5 or CYP2C18 or CYP2E1 or CYP2J2 or CYP19A1 or CYP1B1 or CYP2C9 or CYP2C8 or CYP1A1 or CYP1A2 or CYP4B1 or CYP2U1 or CYP3A4 or CYP3A7 or CYP2C19 or CYP2S1 or CYP4F11 or CYP4Z1 or CYP4F12 or CYP4X1 or CYP4F8 or CYP2B6 or CYP2F1 or CYP2A13 or CYP2A7 or CYP2A6. PMID 8651708.
- arachidonate + FADH2 + O2 → 5,6-EET + FAD + H2O in the endoplasmic reticulum. MAR00944 (EC 1.14.14.1), encoded by CYP3A43 or CYP2D6 or CYP3A5 or CYP2C18 or CYP2E1 or CYP2J2 or CYP19A1 or CYP1B1 or CYP2C9 or CYP2C8 or CYP1A1 or CYP1A2 or CYP4B1 or CYP2U1 or CYP3A4 or CYP3A7 or CYP2C19 or CYP2S1 or CYP4F11 or CYP4Z1 or CYP4F12 or CYP4X1 or CYP4F8 or CYP2B6 or CYP2F1 or CYP2A13 or CYP2A7 or CYP2A6. PMID 8651708.
- arachidonate + H+ + NADPH + O2 → 8,9-EET + H2O + NADP+ in the cytosol. MAR00946 (EC 1.14.14.1), encoded by CYP3A43 or CYP2D6 or CYP3A5 or CYP2C18 or CYP2E1 or CYP2J2 or CYP19A1 or CYP1B1 or CYP2C9 or CYP2C8 or CYP1A1 or CYP1A2 or CYP4B1 or CYP2U1 or CYP3A4 or CYP3A7 or CYP2C19 or CYP2S1 or CYP4F11 or CYP4Z1 or CYP4F12 or CYP4X1 or CYP4F8 or CYP2B6 or CYP2F1 or CYP2A13 or CYP2A7 or CYP2A6.
- 8,9-EET + H2O → 8,9-DHET in the cytosol. 8,9-EET hydrolase (EC 3.3.2.9, 3.3.2.10), encoded by EPHX2 or EPHX1.
- arachidonate + FADH2 + O2 → 8,9-EET + FAD + H2O in the cytosol. MAR00947 (EC 1.14.14.1), encoded by CYP3A43 or CYP2D6 or CYP3A5 or CYP2C18 or CYP2E1 or CYP2J2 or CYP19A1 or CYP1B1 or CYP2C9 or CYP2C8 or CYP1A1 or CYP1A2 or CYP4B1 or CYP2U1 or CYP3A4 or CYP3A7 or CYP2C19 or CYP2S1 or CYP4F11 or CYP4Z1 or CYP4F12 or CYP4X1 or CYP4F8 or CYP2B6 or CYP2F1 or CYP2A13 or CYP2A7 or CYP2A6. PMID 8651708.
- arachidonate + FADH2 + O2 → 8,9-EET + FAD + H2O in the endoplasmic reticulum. MAR00948 (EC 1.14.14.1), encoded by CYP3A43 or CYP2D6 or CYP3A5 or CYP2C18 or CYP2E1 or CYP2J2 or CYP19A1 or CYP1B1 or CYP2C9 or CYP2C8 or CYP1A1 or CYP1A2 or CYP4B1 or CYP2U1 or CYP3A4 or CYP3A7 or CYP2C19 or CYP2S1 or CYP4F11 or CYP4Z1 or CYP4F12 or CYP4X1 or CYP4F8 or CYP2B6 or CYP2F1 or CYP2A13 or CYP2A7 or CYP2A6. PMID 8651708.
- arachidonate + H+ + NADPH + O2 → 11,12-EET + H2O + NADP+ in the cytosol. MAR00950 (EC 1.14.14.1), encoded by CYP3A43 or CYP2D6 or CYP3A5 or CYP2C18 or CYP2E1 or CYP2J2 or CYP19A1 or CYP1B1 or CYP2C9 or CYP2C8 or CYP1A1 or CYP1A2 or CYP4B1 or CYP2U1 or CYP3A4 or CYP3A7 or CYP2C19 or CYP2S1 or CYP4F11 or CYP4Z1 or CYP4F12 or CYP4X1 or CYP4F8 or CYP2B6 or CYP2F1 or CYP2A13 or CYP2A7 or CYP2A6.
- 11,12-EET + H2O → 11,12-DHET in the cytosol. 11,12-EET hydrolase (EC 3.3.2.9, 3.3.2.10), encoded by EPHX2 or EPHX1.
- 11,12-EET + ATP + CoA + 2 H2O + NAD+ + O2 → 9,10-epoxy-(6Z,12Z)-octadecadienoic acid + acetyl-CoA + AMP + H2O2 + NADH + PPi in the cytosol. MAR01065 (EC 1.1.1.35, 1.3.3.6, 2.3.1.154, 2.3.1.16, 3.1.2.2, 4.2.1.17, 5.1.99.4, 6.2.1.-), encoded by ACAA1 or HSD17B10 or HADHA or ACOX3 or ACOT7 or ACOT8 or ACOT2 or ECHS1 or SLC27A1 or HSD17B4 or BAAT or HADHB or HADH or SLC27A2 or SLC27A3 or AASDH or ACOX1 or ACSF2 or SLC27A4 or ACAA2 or ACSF3 or ACOT4 or ACOT1 or AMACR.
- 9,10-epoxy-(6Z,12Z)-octadecadienoic acid + ATP + CoA + 2 H2O + NAD+ + O2 → 7,8-epoxy-(4Z,10Z)-hexadecadienoic acid + acetyl-CoA + AMP + 2 H+ + H2O2 + NADH + PPi in the cytosol. MAR01066 (EC 1.1.1.35, 1.3.3.6, 2.3.1.154, 2.3.1.16, 3.1.2.2, 4.2.1.17, 5.1.99.4, 6.2.1.-), encoded by ACAA1 or HSD17B10 or HADHA or ACOX3 or ACOT7 or ACOT8 or ACOT2 or ECHS1 or SLC27A1 or HSD17B4 or BAAT or HADHB or HADH or SLC27A2 or SLC27A3 or AASDH or ACOX1 or ACSF2 or SLC27A4 or ACAA2 or ACSF3 or ACOT4 or ACOT1 or AMACR.
- 7,8-epoxy-(4Z,10Z)-hexadecadienoic acid + ATP + CoA + 2 H2O + NAD+ + O2 → 5,6-epoxy-(8Z)-tetradecenoic acid + acetyl-CoA + AMP + H2O2 + NADH + PPi in the cytosol. MAR01067 (EC 1.1.1.35, 1.3.3.6, 2.3.1.154, 2.3.1.16, 3.1.2.2, 4.2.1.17, 5.1.99.4, 6.2.1.-), encoded by ACAA1 or HSD17B10 or HADHA or ACOX3 or ACOT7 or ACOT8 or ACOT2 or ECHS1 or SLC27A1 or HSD17B4 or BAAT or HADHB or HADH or SLC27A2 or SLC27A3 or AASDH or ACOX1 or ACSF2 or SLC27A4 or ACAA2 or ACSF3 or ACOT4 or ACOT1 or AMACR.
- arachidonate + FADH2 + O2 → 11,12-EET + FAD + H2O in the cytosol. MAR00951 (EC 1.14.14.1), encoded by CYP3A43 or CYP2D6 or CYP3A5 or CYP2C18 or CYP2E1 or CYP2J2 or CYP19A1 or CYP1B1 or CYP2C9 or CYP2C8 or CYP1A1 or CYP1A2 or CYP4B1 or CYP2U1 or CYP3A4 or CYP3A7 or CYP2C19 or CYP2S1 or CYP4F11 or CYP4Z1 or CYP4F12 or CYP4X1 or CYP4F8 or CYP2B6 or CYP2F1 or CYP2A13 or CYP2A7 or CYP2A6. PMID 8651708.
- arachidonate + H+ + NADPH + O2 → 14,15-EET + H2O + NADP+ in the cytosol. MAR00954 (EC 1.14.14.1), encoded by CYP3A43 or CYP2D6 or CYP3A5 or CYP2C18 or CYP2E1 or CYP2J2 or CYP19A1 or CYP1B1 or CYP2C9 or CYP2C8 or CYP1A1 or CYP1A2 or CYP4B1 or CYP2U1 or CYP3A4 or CYP3A7 or CYP2C19 or CYP2S1 or CYP4F11 or CYP4Z1 or CYP4F12 or CYP4X1 or CYP4F8 or CYP2B6 or CYP2F1 or CYP2A13 or CYP2A7 or CYP2A6.
- 14,15-EET + H2O → 14,15-DHET in the cytosol. 14,15-EET hydrolase (EC 3.3.2.9, 3.3.2.10), encoded by EPHX2 or EPHX1.
- 14,15-EET + ATP + CoA + 2 H2O + NAD+ + O2 → 12,13-epoxy-(6Z,9Z)-octadecadienoic acid + acetyl-CoA + AMP + H2O2 + NADH + PPi in the cytosol. MAR01068 (EC 1.1.1.35, 1.3.3.6, 2.3.1.154, 2.3.1.16, 3.1.2.2, 4.2.1.17, 5.1.99.4, 6.2.1.-), encoded by ACAA1 or HSD17B10 or HADHA or ACOX3 or ACOT7 or ACOT8 or ACOT2 or ECHS1 or SLC27A1 or HSD17B4 or BAAT or HADHB or HADH or SLC27A2 or SLC27A3 or AASDH or ACOX1 or ACSF2 or SLC27A4 or ACAA2 or ACSF3 or ACOT4 or ACOT1 or AMACR.
- 12,13-epoxy-(6Z,9Z)-octadecadienoic acid + ATP + CoA + 2 H2O + NAD+ + O2 → 10,11-epoxy-(4Z,7Z)-hexadecadienoic acid + acetyl-CoA + AMP + 2 H+ + H2O2 + NADH + PPi in the cytosol. MAR01069 (EC 1.1.1.35, 1.3.3.6, 2.3.1.154, 2.3.1.16, 3.1.2.2, 4.2.1.17, 5.1.99.4, 6.2.1.-), encoded by ACAA1 or HSD17B10 or HADHA or ACOX3 or ACOT7 or ACOT8 or ACOT2 or ECHS1 or SLC27A1 or HSD17B4 or BAAT or HADHB or HADH or SLC27A2 or SLC27A3 or AASDH or ACOX1 or ACSF2 or SLC27A4 or ACAA2 or ACSF3 or ACOT4 or ACOT1 or AMACR.
- 10,11-epoxy-(4Z,7Z)-hexadecadienoic acid + ATP + CoA + H+ + 2 H2O + NAD+ + O2 → 8,9-epoxy-(5Z)-tetradecenoic acid + acetyl-CoA + AMP + H2O2 + NADH + PPi in the cytosol. MAR01070 (EC 1.1.1.35, 1.3.3.6, 2.3.1.154, 2.3.1.16, 3.1.2.2, 4.2.1.17, 5.1.99.4, 6.2.1.-), encoded by ACAA1 or HSD17B10 or HADHA or ACOX3 or ACOT7 or ACOT8 or ACOT2 or ECHS1 or SLC27A1 or HSD17B4 or BAAT or HADHB or HADH or SLC27A2 or SLC27A3 or AASDH or ACOX1 or ACSF2 or SLC27A4 or ACAA2 or ACSF3 or ACOT4 or ACOT1 or AMACR.
- arachidonate + FADH2 + O2 → 14,15-EET + FAD + H2O in the cytosol. MAR00955 (EC 1.14.14.1), encoded by CYP3A43 or CYP2D6 or CYP3A5 or CYP2C18 or CYP2E1 or CYP2J2 or CYP19A1 or CYP1B1 or CYP2C9 or CYP2C8 or CYP1A1 or CYP1A2 or CYP4B1 or CYP2U1 or CYP3A4 or CYP3A7 or CYP2C19 or CYP2S1 or CYP4F11 or CYP4Z1 or CYP4F12 or CYP4X1 or CYP4F8 or CYP2B6 or CYP2F1 or CYP2A13 or CYP2A7 or CYP2A6. PMID 8651708.
- arachidonate + FADH2 + O2 → 14,15-EET + FAD + H2O in the endoplasmic reticulum. MAR00956 (EC 1.14.14.1), encoded by CYP3A43 or CYP2D6 or CYP3A5 or CYP2C18 or CYP2E1 or CYP2J2 or CYP19A1 or CYP1B1 or CYP2C9 or CYP2C8 or CYP1A1 or CYP1A2 or CYP4B1 or CYP2U1 or CYP3A4 or CYP3A7 or CYP2C19 or CYP2S1 or CYP4F11 or CYP4Z1 or CYP4F12 or CYP4X1 or CYP4F8 or CYP2B6 or CYP2F1 or CYP2A13 or CYP2A7 or CYP2A6. PMID 8651708.
- arachidonate + O2 → 5(S)-HPETE in the cytosol. Arachidonate:oxygen 5-oxidoreductase (EC 1.13.11.34), encoded by ALOX5. PMID 3118366, 3164719, 3006030.
- 5(S)-HPETE → H2O + leukotriene A4 in the cytosol. arachidonate:oxygen 5-oxidoreductase (EC 1.13.11.34), encoded by ALOX5. PMID 3164719, 3118366, 3006030.
- 5(S)-HPETE + 2 GSH → 5(S)-HETE + GSSG + H2O in the cytosol. Glutathione: 5-HPETE oxidoreductase (EC 1.11.1.9), encoded by GPX7 or PRDX6 or GPX8 or GPX4 or GPX2 or GPX6 or GPX3 or GPX5 or GPX1.
- 5(S)-HETE + 2 H+ + O2 → H2O + leukotriene B4 in the cytosol. MAR00961 (EC 1.13.11.31), encoded by ALOX12. PMID 1326548, 7929234.
- leukotriene B4 + NADP+ ⇌ 5-oxo-12-HETE + H+ + NADPH in the cytosol. Carbonyl Reductase (NADPH) (EC 1.1.1.184), encoded by CBR1 or CBR3. PMID 1326548, 7929234.
- 5-oxo-12-HETE ⇌ 5-oxo-6-trans-LTB4 in the cytosol. MAR00979, no gene assigned. PMID 1326548, 7929234.
- 5,12-DiHETE + NADP+ ⇌ 5-oxo-12-HETE + H+ + NADPH in the cytosol. MAR00980 (EC 1.1.1.184), encoded by DHRS4 or CBR1 or CBR3. PMID 7929234, 1326548.
- H+ + leukotriene B4 + NADPH + O2 → 5,12,20-TriHETE + H2O + NADP+ in the cytosol. Leukotriene-B4 20-Monooxygenase (EC 1.14.13.30), no gene assigned. PMID 10224163, 2377602, 9837935.
- 5(S)-HETE + H+ + NADPH + O2 → 20-hydroxy-5S-HETE + H2O + NADP+ in the cytosol. MAR00969 (EC 1.14.13.30), encoded by CYP4F11 or CYP4F22 or CYP4F2 or CYP4F8 or CYP4F3. PMID 7929234, 1326548.
- 5(S)-HETE + 2 H+ + O2 → 5,15-DiHETE + H2O in the cytosol. MAR00971 (EC 1.13.11.34), encoded by ALOX5. PMID 1326548, 7929234.
- 5(S)-HETE + NADP+ ⇌ 5-oxo-ETE + H+ + NADPH in the cytosol. MAR00973 (EC 1.1.1.184), encoded by DHRS4 or CBR1 or CBR3. PMID 1326548, 7929234.
- 5-oxo-ETE + 2 H+ + O2 → 5-oxo-12-HETE + H2O in the cytosol. MAR00976 (EC 1.13.11.31), encoded by ALOX12. PMID 7929234, 1326548.
- 2 5-oxo-ETE + O2 → 2 5-oxo-12-HETE in the cytosol. Arachidonate 12-Lipoxygenase (EC 1.13.11.31), encoded by ALOX12. PMID 1326548, 7929234.
- 15(S)-HETE + GSSG + H2O ⇌ 15(S)-HPETE + 2 GSH in the cytosol. Glutathione: 15-HPETE oxidoreductase (EC 1.11.1.9), encoded by GPX7 or PRDX6 or GPX8 or GPX4 or GPX2 or GPX6 or GPX3 or GPX5 or GPX1.
- 15(S)-HPETE ⇌ 15H-11,12-EETA in the cytosol. MAR00991 (EC 1.14.14.1), encoded by CYP3A43 or CYP2D6 or CYP3A5 or CYP2C18 or CYP2E1 or CYP2J2 or CYP19A1 or CYP1B1 or CYP2C9 or CYP2C8 or CYP1A1 or CYP1A2 or CYP4B1 or CYP2U1 or CYP3A4 or CYP3A7 or CYP2C19 or CYP2S1 or CYP4F11 or CYP4Z1 or CYP4F12 or CYP4X1 or CYP4F8 or CYP2B6 or CYP2F1 or CYP2A13 or CYP2A7 or CYP2A6.
- 11,12,15-THETA ⇌ 15H-11,12-EETA + H2O in the cytosol. MAR00992 (EC 1.14.14.1), encoded by CYP3A43 or CYP2D6 or CYP3A5 or CYP2C18 or CYP2E1 or CYP2J2 or CYP19A1 or CYP1B1 or CYP2C9 or CYP2C8 or CYP1A1 or CYP1A2 or CYP4B1 or CYP2U1 or CYP3A4 or CYP3A7 or CYP2C19 or CYP2S1 or CYP4F11 or CYP4Z1 or CYP4F12 or CYP4X1 or CYP4F8 or CYP2B6 or CYP2F1 or CYP2A13 or CYP2A7 or CYP2A6.
- 11h-14,15-EETA ⇌ 15(S)-HPETE in the cytosol. MAR00993 (EC 1.14.14.1), encoded by CYP3A43 or CYP2D6 or CYP3A5 or CYP2C18 or CYP2E1 or CYP2J2 or CYP19A1 or CYP1B1 or CYP2C9 or CYP2C8 or CYP1A1 or CYP1A2 or CYP4B1 or CYP2U1 or CYP3A4 or CYP3A7 or CYP2C19 or CYP2S1 or CYP4F11 or CYP4Z1 or CYP4F12 or CYP4X1 or CYP4F8 or CYP2B6 or CYP2F1 or CYP2A13 or CYP2A7 or CYP2A6.
- 14,15-DiHETE ⇌ 15(S)-HPETE in the cytosol. MAR01010 (EC 1.13.11.31), encoded by ALOX12. PMID 10224163.
- 15(S)-HPETE + O2 → 5,6-epoxytetraene + H2O2 in the cytosol. MAR01015 (EC 1.13.11.34), encoded by ALOX5. PMID 9870464, 11323741.
- 5,6-epoxytetraene + H2O ⇌ lipoxin B4 in the cytosol. MAR01020 (EC 3.3.2.9, 3.3.2.10), encoded by EPHX2 or EPHX1. PMID 11323741, 9870464.
- 5,6-epoxytetraene + H2O ⇌ lipoxin A4 in the cytosol. MAR01025 (EC 3.3.2.9, 3.3.2.10), encoded by EPHX2 or EPHX1. PMID 9870464, 11323741.
- 12(S)-HPETE + 2 GSH → 12(S)-HETE + GSSG + H2O in the cytosol. MAR01037 (EC 1.13.11.31), encoded by ALOX12.
- 12(S)-HETE + NADP+ → 12-oxoETE + H+ + NADPH in the cytosol. MAR01040, no gene assigned.
- 12(S)-HETE + H+ + NADPH + O2 → 12,20-diHETE + H2O + NADP+ in the cytosol. MAR01071 (EC 1.14.13.30), encoded by CYP4F11 or CYP4F22 or CYP4F2 or CYP4F8 or CYP4F3. PMID 3040745.
- 12(S)-HETE + 2 H+ + O2 → 11,12-dihydroxy-(5E,7E,9E,14Z)-eicosatetraenoate + H2O in the cytosol. MAR01073 (EC 1.13.11.31), encoded by ALOX12.
- 12(S)-HETE + H+ + NADH ⇌ 12-hetre + NAD+ in the cytosol. MAR01074 (EC 1.3.1.-), encoded by PTGR1 or HSD17B12 or TECRL.
- 12(S)-HETE + 2 H+ + O2 → H2O + leukotriene B4 in the cytosol. MAR01075 (EC 1.13.11.34), encoded by ALOX5. PMID 9837935, 2377602, 10224163.
- GSH + hepoxilin A3 ⇌ hepoxilin A3-c in the cytosol. MAR01050 (EC 2.5.1.18), encoded by MGST1 or GSTO2 or GSTP1 or MGST2 or GSTZ1 or GSTT2B or GSTM1 or GSTM5 or GSTM3 or MGST3 or PTGES or GSTO1 or HPGDS or GSTM4 or GSTA4 or GSTA3 or GSTA5 or GSTK1 or GSTM2 or GSTA1 or GSTA2. PMID 9755286.
- 8(S)-HPETE + 2 GSH → 8(S)-HETE + GSSG + H2O in the cytosol. MAR01063 (EC 1.13.11.31), encoded by ALOX12.
- 5(S)-HPETE + 2 GSH → 5(S)-HETE + GSSG + H2O in the mitochondria. Glutathione: 5-HPETE oxidoreductase (EC 1.11.1.9), encoded by GPX7 or PRDX6 or GPX8 or GPX4 or GPX2 or GPX6 or GPX3 or GPX5 or GPX1.
- 5(S)-HETE + 2 H+ + O2 → H2O + leukotriene B4 in the mitochondria. MAR00964 (EC 1.13.11.31), encoded by ALOX12. PMID 1326548, 7929234.
- leukotriene B4 + NADP+ ⇌ H+ + NADPH + 5-oxo-12-HETE in the mitochondria. Carbonyl Reductase (NADPH) (EC 1.1.1.184), encoded by DHRS4. PMID 1326548, 7929234.
- 5(S)-HETE + NADP+ ⇌ H+ + NADPH + 5-oxo-ETE in the mitochondria. Carbonyl Reductase (NADPH) (EC 1.1.1.184), encoded by DHRS4. PMID 1326548, 7929234.
- O2 + 2 5-oxo-ETE → 2 5-oxo-12-HETE in the mitochondria. Arachidonate 12-Lipoxygenase (EC 1.13.11.31), no gene assigned. PMID 1326548, 7929234.
- 5(S)-HETE + 2 H+ + O2 → H2O + leukotriene B4 in the endoplasmic reticulum. MAR00967 (EC 1.13.11.31), encoded by ALOX12. PMID 1326548, 7929234.
- H+ + leukotriene B4 + NADPH + O2 → H2O + NADP+ + 5,12,20-TriHETE in the endoplasmic reticulum. Leukotriene-B4 20-Monooxygenase (EC 1.14.13.30), encoded by CYP4F22 or CYP4F2 or CYP4F3. PMID 10224163, 2377602, 9837935.
- 5,12-DiHETE + H+ + NADPH + O2 → 5,12,20-TriHETE + H2O + NADP+ in the cytosol. MAR00981 (EC 1.14.13.30), encoded by CYP4F11 or CYP4F22 or CYP4F2 or CYP4F8 or CYP4F3. PMID 9837935, 2377602, 10224163.
- arachidonate + O2 → 15(S)-HPETE in the cytosol. arachidonate:oxygen 15-oxidoreductase (EC 1.13.11.33), encoded by ALOX15 or ALOX15B.
- arachidonate + O2 → 15(S)-HPETE in the nucleus. arachidonate:oxygen 15-oxidoreductase (EC 1.13.11.33), encoded by ALOX15 or ALOX15B.
- 14,15-DiHETE ⇌ 15(S)-HPETE in the nucleus. MAR01011 (EC 1.13.11.31), encoded by ALOX12. PMID 10224163.
- 15(S)-HPETE + O2 → 5,6-epoxytetraene + H2O2 in the nucleus. MAR01016 (EC 1.13.11.34), encoded by ALOX5. PMID 9870464, 11323741.
- 5,6-epoxytetraene + H2O ⇌ lipoxin B4 in the nucleus. MAR01021 (EC 3.3.2.9, 3.3.2.10), encoded by EPHX2 or EPHX1. PMID 11323741, 9870464.
- 5,6-epoxytetraene + H2O ⇌ lipoxin A4 in the nucleus. MAR01026 (EC 3.3.2.9, 3.3.2.10), encoded by EPHX2 or EPHX1. PMID 9870464, 11323741.
- arachidonate + O2 → 15(S)-HPETE in the endoplasmic reticulum. arachidonate:oxygen 15-oxidoreductase (EC 1.13.11.33), encoded by ALOX15 or ALOX15B.
- 15(S)-HPETE + O2 → 5,6-epoxytetraene + H2O2 in the endoplasmic reticulum. MAR01017 (EC 1.13.11.34), encoded by ALOX5. PMID 9870464, 11323741.
- 5,6-epoxytetraene + H2O ⇌ lipoxin B4 in the endoplasmic reticulum. MAR01022 (EC 3.3.2.9, 3.3.2.10), encoded by EPHX2 or EPHX1. PMID 11323741, 9870464.
- 5,6-epoxytetraene + H2O ⇌ lipoxin A4 in the endoplasmic reticulum. MAR01027 (EC 3.3.2.9, 3.3.2.10), encoded by EPHX2 or EPHX1. PMID 9870464, 11323741.
- 15(S)-HETE + NADP+ → 15-oxoETE + H+ + NADPH in the cytosol. (15S)-15-Hydroxy-5,8,11-cis-13-trans-icosatetraenoate:NADP+ 15-oxidoreductase (EC 1.1.1.232), no gene assigned.
- 15(S)-HETE + NAD+ → 15-oxoETE + H+ + NADH in the cytosol. (15S)-15-Hydroxy-5,8,11-cis-13-trans-icosatetraenoate:NAD+ 15-oxidoreductase (EC 1.1.1.232), no gene assigned.
- 11,14,15-THETA ⇌ 11h-14,15-EETA + H2O in the cytosol. MAR00994 (EC 1.14.14.1), encoded by CYP3A43 or CYP2D6 or CYP3A5 or CYP2C18 or CYP2E1 or CYP2J2 or CYP19A1 or CYP1B1 or CYP2C9 or CYP2C8 or CYP1A1 or CYP1A2 or CYP4B1 or CYP2U1 or CYP3A4 or CYP3A7 or CYP2C19 or CYP2S1 or CYP4F11 or CYP4Z1 or CYP4F12 or CYP4X1 or CYP4F8 or CYP2B6 or CYP2F1 or CYP2A13 or CYP2A7 or CYP2A6.
- arachidonate + H+ + NADPH + O2 → 15(R)-HETE + H2O + NADP+ in the cytosol. MAR00995 (EC 1.14.99.1), encoded by PTGS2 or PTGS1.
- 15(R)-HETE + O2 → (5S,6S)-epoxy-(15R)-hydroxy-ETE + H2O in the cytosol. MAR00998 (EC 1.13.11.34), encoded by ALOX5. PMID 11323741, 11323741, 9870464.
- (5S,6S)-epoxy-(15R)-hydroxy-ETE + H2O ⇌ 15-epi-lipoxin A4 in the cytosol. MAR01002 (EC 3.3.2.9, 3.3.2.10), encoded by EPHX2 or EPHX1. PMID 11323741, 9870464, 11323741.
- (5S,6S)-epoxy-(15R)-hydroxy-ETE + H2O ⇌ 15-epi-lipoxin B4 in the cytosol. MAR01006 (EC 3.3.2.9, 3.3.2.10), encoded by EPHX2 or EPHX1. PMID 11323741, 11323741, 9870464.
- arachidonate + H+ + NADPH + O2 → 15(R)-HETE + H2O + NADP+ in the endoplasmic reticulum. MAR00997 (EC 1.14.99.1), encoded by PTGS2 or PTGS1.
- 15(R)-HETE + O2 → (5S,6S)-epoxy-(15R)-hydroxy-ETE + H2O in the endoplasmic reticulum. MAR01000 (EC 1.13.11.34), encoded by ALOX5. PMID 11323741, 11323741, 9870464.
- (5S,6S)-epoxy-(15R)-hydroxy-ETE + H2O ⇌ 15-epi-lipoxin A4 in the endoplasmic reticulum. MAR01004 (EC 3.3.2.9, 3.3.2.10), encoded by EPHX2 or EPHX1. PMID 11323741, 9870464, 11323741.
- (5S,6S)-epoxy-(15R)-hydroxy-ETE + H2O ⇌ 15-epi-lipoxin B4 in the endoplasmic reticulum. MAR01008 (EC 3.3.2.9, 3.3.2.10), encoded by EPHX2 or EPHX1. PMID 11323741, 11323741, 9870464.
- 14,15-DiHETE + 2 H+ + O2 → H2O + lipoxin B4 in the cytosol. MAR01013 (EC 1.13.11.34), encoded by ALOX5. PMID 9870464, 11323741.
- 14,15-DiHETE + 2 H+ + O2 → H2O + lipoxin B4 in the nucleus. MAR01014 (EC 1.13.11.34), encoded by ALOX5. PMID 9870464, 11323741.
- arachidonate + O2 → 12(S)-HPETE in the cytosol. arachidonate:oxygen 12-oxidoreductase (EC 1.13.11.31), encoded by ALOX12.
- 12(S)-HPETE ⇌ hepoxilin B3 in the cytosol. 12-HPETE hydroxymutase (EC 5.4.4.-), no gene assigned.
- H2O + hepoxilin B3 ⇌ trioxilin B3 in the cytosol. Hepoxilin B3 hydrolase, no gene assigned.
- 12(S)-HPETE ⇌ hepoxilin A3 in the cytosol. 12-HPETE hydroxymutase (EC 1.11.1.9), encoded by GPX7 or PRDX6 or GPX8 or GPX4 or GPX2 or GPX6 or GPX3 or GPX5 or GPX1. PMID 9837935, 3942774, 2377602, 10224163.
- H2O + hepoxilin A3 ⇌ trioxilin A3 in the cytosol. MAR01055 (EC 3.3.2.9, 3.3.2.10), encoded by EPHX2 or EPHX1. PMID 3942774.
- H+ + hepoxilin A3 + NADPH + O2 → 20-OH-hepoxilin A3 + H2O + NADP+ in the cytosol. MAR01059 (EC 1.14.13.30), encoded by CYP4F11 or CYP4F22 or CYP4F2 or CYP4F8 or CYP4F3. PMID 9837935, 2377602, 10224163.
- arachidonate + O2 → 12(S)-HPETE in the extracellular. arachidonate:oxygen 12-oxidoreductase (EC 1.13.11.31), encoded by ALOX12.
- 12(S)-HPETE ⇌ hepoxilin A3 in the extracellular. 12-HPETE hydroxymutase (EC 1.11.1.9), encoded by GPX7 or PRDX6 or GPX8 or GPX4 or GPX2 or GPX6 or GPX3 or GPX5 or GPX1. PMID 9837935, 3942774, 2377602, 10224163.
- arachidonate + O2 → 12(S)-HPETE in the endoplasmic reticulum. arachidonate:oxygen 12-oxidoreductase (EC 1.13.11.31), encoded by ALOX12.
- 12(S)-HPETE + 2 GSH → 12(S)-HETE + GSSG + H2O in the endoplasmic reticulum. MAR01039 (EC 1.13.11.31), encoded by ALOX12.
- 12(S)-HETE + H+ + NADPH + O2 → 12,20-diHETE + H2O + NADP+ in the endoplasmic reticulum. MAR01072 (EC 1.14.13.30), encoded by CYP4F11 or CYP4F22 or CYP4F2 or CYP4F8 or CYP4F3. PMID 3040745.
- 12(S)-HETE + 2 H+ + O2 → H2O + leukotriene B4 in the endoplasmic reticulum. MAR01077 (EC 1.13.11.34), encoded by ALOX5. PMID 9837935, 2377602, 10224163.
- 12(S)-HPETE ⇌ hepoxilin A3 in the endoplasmic reticulum. 12-HPETE hydroxymutase (EC 1.11.1.9), encoded by GPX7 or PRDX6 or GPX8 or GPX4 or GPX2 or GPX6 or GPX3 or GPX5 or GPX1. PMID 9837935, 3942774, 2377602, 10224163.
- GSH + hepoxilin A3 ⇌ hepoxilin A3-c in the endoplasmic reticulum. MAR01053 (EC 2.5.1.18), encoded by MGST1 or GSTO2 or GSTP1 or MGST2 or GSTZ1 or GSTT2B or GSTM1 or GSTM5 or GSTM3 or MGST3 or PTGES or GSTO1 or HPGDS or GSTM4 or GSTA4 or GSTA3 or GSTA5 or GSTK1 or GSTM2 or GSTA1 or GSTA2. PMID 9755286.
- H2O + hepoxilin A3 ⇌ trioxilin A3 in the endoplasmic reticulum. MAR01057 (EC 3.3.2.9, 3.3.2.10), encoded by EPHX2 or EPHX1. PMID 3942774.
- H+ + hepoxilin A3 + NADPH + O2 → 20-OH-hepoxilin A3 + H2O + NADP+ in the endoplasmic reticulum. MAR01061 (EC 1.14.13.30), encoded by CYP4F11 or CYP4F22 or CYP4F2 or CYP4F8 or CYP4F3. PMID 9837935, 2377602, 10224163.
- arachidonate + O2 → 8(S)-HPETE in the cytosol. Arachidonate:oxygen 8-oxidoreductase (EC 1.13.11.31), encoded by ALOX12.
- arachidonate + O2 → (11R)-HPETE in the cytosol. Arachidonate: oxygen 11-oxidoreductase (EC 1.13.11.31), encoded by ALOX12.
- arachidonate + glycerol + 5 H+ → 2 H2O + noladin-ether in the cytosol. MAR01079 (EC 3.5.1.99), encoded by FAAH.
- arachidonyl-CoA + H2O → arachidonate + CoA + H+ in the peroxisome. MAR03015 (EC 3.1.2.2, 3.1.2.22), encoded by ACOT7 or ACOT2 or PPT1 or BAAT or ACOT4 or ACOT1 or ACOT6 or PPT2 or EGFL8. PMID 10092594, 6151837.
- arachidonate + O2 → 15(S)-HPETE in the peroxisome. arachidonate:oxygen 15-oxidoreductase (EC 1.13.11.33), encoded by ALOX15 or ALOX15B.
- 15(S)-HPETE + O2 → 5,6-epoxytetraene + H2O2 in the peroxisome. MAR01018 (EC 1.13.11.34), encoded by ALOX5. PMID 9870464, 11323741.
- 5,6-epoxytetraene + H2O ⇌ lipoxin B4 in the peroxisome. MAR01023 (EC 3.3.2.9, 3.3.2.10), encoded by EPHX2 or EPHX1. PMID 11323741, 9870464.
- 5,6-epoxytetraene + H2O ⇌ lipoxin A4 in the peroxisome. MAR01028 (EC 3.3.2.9, 3.3.2.10), encoded by EPHX2 or EPHX1. PMID 9870464, 11323741.
- arachidonate + H+ + NADPH + O2 → 15(R)-HETE + H2O + NADP+ in the peroxisome. MAR00996 (EC 1.14.99.1), encoded by PTGS2 or PTGS1.
- 15(R)-HETE + O2 → (5S,6S)-epoxy-(15R)-hydroxy-ETE + H2O in the peroxisome. MAR00999 (EC 1.13.11.34), encoded by ALOX5. PMID 11323741, 11323741, 9870464.
- (5S,6S)-epoxy-(15R)-hydroxy-ETE + H2O ⇌ 15-epi-lipoxin A4 in the peroxisome. MAR01003 (EC 3.3.2.9, 3.3.2.10), encoded by EPHX2 or EPHX1. PMID 11323741, 9870464, 11323741.
- (5S,6S)-epoxy-(15R)-hydroxy-ETE + H2O ⇌ 15-epi-lipoxin B4 in the peroxisome. MAR01007 (EC 3.3.2.9, 3.3.2.10), encoded by EPHX2 or EPHX1. PMID 11323741, 11323741, 9870464.
- arachidonate + O2 → 12(S)-HPETE in the peroxisome. arachidonate:oxygen 12-oxidoreductase (EC 1.13.11.31), encoded by ALOX12.
- 12(S)-HPETE ⇌ hepoxilin A3 in the peroxisome. 12-HPETE hydroxymutase (EC 1.11.1.9), encoded by GPX7 or PRDX6 or GPX8 or GPX4 or GPX2 or GPX6 or GPX3 or GPX5 or GPX1. PMID 9837935, 3942774, 2377602, 10224163.
- GSH + hepoxilin A3 ⇌ hepoxilin A3-c in the peroxisome. MAR01054 (EC 2.5.1.18), encoded by MGST1 or GSTO2 or GSTP1 or MGST2 or GSTZ1 or GSTT2B or GSTM1 or GSTM5 or GSTM3 or MGST3 or PTGES or GSTO1 or HPGDS or GSTM4 or GSTA4 or GSTA3 or GSTA5 or GSTK1 or GSTM2 or GSTA1 or GSTA2. PMID 9755286.
- H2O + hepoxilin A3 ⇌ trioxilin A3 in the peroxisome. MAR01058 (EC 3.3.2.9, 3.3.2.10), encoded by EPHX2 or EPHX1. PMID 3942774.
- O2 + 15(R)-HETE → H2O + (5S,6S)-epoxy-(15R)-hydroxy-ETE in the nucleus. Arachidonate 5-Lipoxygenase (EC 1.13.11.34), encoded by ALOX5. PMID 11323741, 9870464.
- arachidonate + FADH2 + O2 → FAD + H2O + 11,12-EET in the endoplasmic reticulum. Unspecific Monooxygenase (EC 1.14.14.1), encoded by CYP3A43 or CYP2D6 or CYP3A5 or CYP2C18 or CYP2E1 or CYP2J2 or CYP19A1 or CYP1B1 or CYP2C9 or CYP2C8 or CYP1A1 or CYP1A2 or CYP4B1 or CYP3A4 or CYP3A7 or CYP2S1 or CYP4F11 or CYP4Z1 or CYP4F12 or CYP4X1 or CYP4F8 or CYP2B6 or CYP2F1 or CYP2A13 or CYP2A7 or CYP2A6. PMID 8651708.
- 5(S)-HETE + H+ + NADPH + O2 → H2O + NADP+ + 20-hydroxy-5S-HETE in the endoplasmic reticulum. Leukotriene-B4 20-Monooxygenase (EC 1.14.13.30), encoded by CYP4F22 or CYP4F2 or CYP4F3. PMID 1326548, 7929234.
- O2 + 2 5(S)-HETE → 2 5,15-DiHETE in the nucleus. Arachidonate 5-Lipoxygenase (EC 1.13.11.34), encoded by ALOX5. PMID 1326548, 7929234.
- NADP+ + 5(S)-HETE ⇌ H+ + NADPH + 5-oxo-ETE in the peroxisome. Carbonyl Reductase (NADPH) (EC 1.1.1.184), encoded by DHRS4. PMID 1326548, 7929234.
- O2 + 2 5-oxo-ETE → 2 5-oxo-12-HETE in the peroxisome. Arachidonate 12-Lipoxygenase (EC 1.13.11.31), no gene assigned. PMID 1326548, 7929234.
- leukotriene B4 + NADP+ ⇌ H+ + NADPH + 5-oxo-12-HETE in the peroxisome. Carbonyl Reductase (NADPH) (EC 1.1.1.184), encoded by DHRS4. PMID 1326548, 7929234.
- O2 + 2 12(S)-HETE → 2 leukotriene B4 in the nucleus. Arachidonate 5-Lipoxygenase (EC 1.13.11.34), encoded by ALOX5. PMID 10224163, 2377602, 9837935.
- 12(S)-HPETE ⇌ hepoxilin A3 in the mitochondria. Glutathione Peroxidase (EC 1.11.1.9), encoded by GPX4 or GPX1. PMID 10224163, 2377602, 3942774, 9837935.
- GSH + hepoxilin A3 ⇌ hepoxilin A3-c in the mitochondria. Glutathione Transferase (EC 2.5.1.18), encoded by MGST1 or GSTZ1 or GSTK1. PMID 9755286.
- 12(S)-HPETE ⇌ hepoxilin A3 in the nucleus. Glutathione Peroxidase (EC 1.11.1.9), encoded by GPX4. PMID 10224163, 2377602, 3942774, 9837935.
- O2 + 2 5(S)-HETE → 2 leukotriene B4 in the nucleus. Arachidonate 12-Lipoxygenase (EC 1.13.11.31), no gene assigned. PMID 1326548, 7929234.
- O2 + 2 5(S)-HETE → 2 leukotriene B4 in the peroxisome. Arachidonate 12-Lipoxygenase (EC 1.13.11.31), no gene assigned. PMID 1326548, 7929234.
- 13,14-dihydro-15-oxo-prostaglandin E2 + NADP+ → H+ + 15-oxoprostaglandin E2 + NADPH in the Golgi apparatus. MAR20018 (EC 1.3.1.48), encoded by PTGR3 or PTGR3.
- NADP+ + 13,14-dihydro-15-oxo-prostaglandin E2 → H+ + NADPH + 15-oxoprostaglandin E2 in the nucleus. MAR20019 (EC 1.3.1.48), encoded by PTGR3 or PTGR3.

Subsystem: Arachidonic acid metabolism